Lreu_LR6 (Lactobacillus_reuteri_MM41A_GEM): Glycerophospholipid metabolism
Organism: Limosilactobacillus reuteri
25 reactions and 11 genes.
The model file names no subsystems; reactions are grouped by the subsystem or pathway that their identifiers have in BiGG, VMH, KEGG or MetaCyc, so a group may be only a fragment of its pathway.

reaction | equation | compartment | EC | gene rule | PMID
Acyl-(acyl carrier protein):phosphate acyltransferase (C12:0) | Dodecanoyl-ACP (n-C12:0ACP) + H+ + Phosphate -> Acyl carrier protein + Dodecanoly-phosphate (n-C12:0) | cytosol | - | b1094_missing and DKZ32_05450 | -
Acyl-(acyl carrier protein):phosphate acyltransferase (C14:0) | H+ + Myristoyl-ACP (n-C14:0ACP) + Phosphate -> Acyl carrier protein + Tetradecanoyl-phosphate (n-C14:0) | cytosol | - | b1094_missing and DKZ32_05450 | -
Acyl-(acyl carrier protein):phosphate acyltransferase (C14:1) | H+ + Phosphate + Cis-tetradec-7-enoyl-[acyl-carrier protein] (n-C14:1) -> Acyl carrier protein + Tetradecanoyl-phosphate (n-C14:1) | cytosol | - | b1094_missing and DKZ32_05450 | -
Acyl-(acyl carrier protein):phosphate acyltransferase (C16:0) | H+ + Palmitoyl-ACP (n-C16:0ACP) + Phosphate -> Acyl carrier protein + Hexadecanoyl-phosphate (n-C16:0) | cytosol | - | b1094_missing and DKZ32_05450 | -
Acyl-(acyl carrier protein):phosphate acyltransferase (C16:1) | H+ + Hexadecanoyl acyl carrier protein + Phosphate -> Acyl carrier protein + Hexadecanoyl-phosphate (n-C16:1) | cytosol | - | b1094_missing and DKZ32_05450 | -
Acyl-(acyl carrier protein):phosphate acyltransferase (C18:0) | H+ + Octadecanoyl-ACP (n-C18:0ACP) + Phosphate -> Acyl carrier protein + Octadecanoyl-phosphate (n-C18:0) | cytosol | - | b1094_missing and DKZ32_05450 | -
Acyl-(acyl carrier protein):phosphate acyltransferase (C18:1) | H+ + Cis Octadec 2 enoyl acyl carrier protein + Phosphate -> Acyl carrier protein + Octadecanoyl-phosphate (n-C18:1) | cytosol | - | b1094_missing and DKZ32_05450 | -
Aldose reductase (acetol) | Acetol cytosol + H+ + NADH -> (R)-Propane-1,2-diol + NAD+ | cytosol | - | DKZ32_06855 | -
Cyclopropane fatty acid synthase (Phosphatidylethanolamine, n-C16:0) | 2 S-Adenosyl-L-methionine + Phosphatidylethanolamine (dihexadec-9enoyl, n-C16:1) -> 2 S-Adenosyl-L-homocysteine + Cyclopropane phosphatidylethanolamine (dihexadec-9,10-cyclo-anoyl, n-C16:0 cyclo) + 2 H+ | cytosol | 2.1.1.79 | DKZ32_00920 | -
Cyclopropane fatty acid synthase (Phosphatidylglycerol, n-C16:0) | 2 S-Adenosyl-L-methionine + Phosphatidylglycerol (dihexadec-9-enoyl, n-C16:1) -> 2 S-Adenosyl-L-homocysteine + Cyclopropane phosphatidylglycerol (dihexadec-9,10-cyclo-anoyl, n-C16:0 cyclo) + 2 H+ | cytosol | 2.1.1.79 | DKZ32_00920 | -
Cyclopropane fatty acid synthase (Phosphatidylethanolamine, n-C18:0) | 2 S-Adenosyl-L-methionine + Phosphatidylethanolamine (dioctadec-11-enoyl, n-C18:1) -> 2 S-Adenosyl-L-homocysteine + Cyclopropane phosphatidylethanolamine (dioctadec-11,12-cyclo-anoyl, n-C18:0 cyclo) + 2 H+ | cytosol | 2.1.1.79 | DKZ32_00920 | -
Cyclopropane fatty acid synthase (Phosphatidylglycerol, n-C18:0) | 2 S-Adenosyl-L-methionine + Phosphatidylglycerol (dioctadec-11-enoyl, n-C18:1) -> 2 S-Adenosyl-L-homocysteine + Cyclopropane phosphatidylglycerol (dioctadec-11,12-cyclo-anoyl, n-C18:0 cyclo) + 2 H+ | cytosol | 2.1.1.79 | DKZ32_00920 | -
CDP-diacylglycerol synthetase (n-C12:0) | CTP + H+ + 1,2-didodecanoyl-sn-glycerol 3-phosphate -> CDP-1,2-didodecanoylglycerol + Diphosphate | cytosol | 2.7.7.41 | DKZ32_00560 | -
CDP-diacylglycerol synthetase (n-C14:0) | CTP + H+ + 1,2-ditetradecanoyl-sn-glycerol 3-phosphate -> CDP-1,2-ditetradecanoylglycerol + Diphosphate | cytosol | 2.7.7.41 | DKZ32_00560 | -
CDP-diacylglycerol synthetase (n-C14:1) | CTP + H+ + 1,2-ditetradec-7-enoyl-sn-glycerol 3-phosphate -> CDP-1,2-ditetradec-7-enoylglycerol + Diphosphate | cytosol | 2.7.7.41 | DKZ32_00560 | -
CDP-diacylglycerol synthetase (n-C16:0) | CTP + H+ + 1,2-dihexadecanoyl-sn-glycerol 3-phosphate -> CDP-1,2-dihexadecanoylglycerol + Diphosphate | cytosol | 2.7.7.41 | DKZ32_00560 | -
CDP-diacylglycerol synthetase (n-C16:1) | CTP + H+ + 1,2-dihexadec-9-enoyl-sn-glycerol 3-phosphate -> CDP-1,2-dihexadec-9-enoylglycerol + Diphosphate | cytosol | 2.7.7.41 | DKZ32_00560 | -
CDP-diacylglycerol synthetase (n-C18:0) | CTP + H+ + 1,2-dioctadecanoyl-sn-glycerol 3-phosphate -> CDP-1,2-dioctadecanoylglycerol + Diphosphate | cytosol | 2.7.7.41 | DKZ32_00560 | -
CDP-diacylglycerol synthetase (n-C18:1) | CTP + H+ + 1,2-dioctadec-11-enoyl-sn-glycerol 3-phosphate -> CDP-1,2-dioctadec-11-enoylglycerol + Diphosphate | cytosol | 2.7.7.41 | DKZ32_00560 | -
Glycerol 3 phosphate dehydrogenase  NAD | Dihydroxyacetone phosphate + H+ + NADH <-> Glycerol 3-phosphate + NAD+ | cytosol | 1.1.1.8, 1.1.1.94 | DKZ32_03200 | -
Glycerophosphodiester phosphodiesterase (Glycerophosphocholine) | Sn-Glycero-3-phosphocholine + H2O -> Choline + Glycerol 3-phosphate + H+ | cytosol | 3.1.4.2, 3.1.4.46 | (DKZ32_05655 or LLMG_RS00415_missing) or (lp_2344_missing or lp_1328_missing or DKZ32_05655 or lp_1578_missing) | -
Glycerophosphodiester phosphodiesterase (Glycerophosphoethanolamine) | Sn-Glycero-3-phosphoethanolamine + H2O -> Ethanolamine + Glycerol 3-phosphate + H+ | cytosol | 3.1.4.2, 3.1.4.46 | (DKZ32_05655 or LLMG_RS00415_missing) or (lp_2344_missing or lp_1328_missing or DKZ32_05655 or lp_1578_missing) | -
Glycerophosphodiester phosphodiesterase (Glycerophosphoserine) | Glycerophosphoserine + H2O -> Glycerol 3-phosphate + H+ + L-Serine | cytosol | 3.1.4.46 | (DKZ32_05655 or LLMG_RS00415_missing) or (lp_2344_missing or lp_1328_missing or DKZ32_05655 or lp_1578_missing) | -
Glycerophosphodiester phosphodiesterase (Glycerophosphoglycerol) | Glycerophosphoglycerol + H2O -> Glycerol 3-phosphate + Glycerol + H+ | cytosol | 3.1.4.46 | (DKZ32_05655 or LLMG_RS00415_missing) or (lp_2344_missing or lp_1328_missing or DKZ32_05655 or lp_1578_missing) | -
Glycerophosphodiester phosphodiesterase (Glycerophosphoinositol) | Sn-Glycero-3-phospho-1-inositol + H2O -> Glycerol 3-phosphate + H+ + Myo-Inositol | cytosol | 3.1.4.44 | (DKZ32_05655 or LLMG_RS00415_missing) or (lp_2344_missing or lp_1328_missing or DKZ32_05655 or lp_1578_missing) | -

Genes: b1094_missing, DKZ32_05450, DKZ32_06855, DKZ32_00920, DKZ32_00560, DKZ32_03200, DKZ32_05655, LLMG_RS00415_missing, lp_2344_missing, lp_1328_missing, lp_1578_missing